Transport, Peroxisomal in an organism or community that the file does not name
Subsystem of BC07LN_62 (blhansen/GEM_method_review), a genome-scale metabolic model of an organism or community that the file does not name. It holds 14 reactions and 1 gene.
The model file names no subsystems; reactions are grouped by the subsystem or pathway that their identifiers have in BiGG, VMH, KEGG or MetaCyc, so a group may be only a fragment of its pathway.

reaction | equation | compartment | EC | gene rule | PMID
ACALDtx: acetaldehyde peroxisomal diffusion | acetaldehyde [peroxisome] ⇌ acetaldehyde [cytoplasm] | several | - | - | -
COAtp: coenzyme A transport, peroxisomal | coenzyme A(4-) [cytoplasm] ⇌ coenzyme A(4-) [peroxisome] | several | - | - | -
CRNCARtp: carnitine-acetylcarnitine carrier, peroxisomal | O-acetyl-L-carnitine [peroxisome] + (R)-carnitine [cytoplasm] → O-acetyl-L-carnitine [cytoplasm] + (R)-carnitine [peroxisome] | several | - | HGNC:2342 | -
ETOHtx: ethanol reversible peroxisomal transport | ethanol [cytoplasm] ⇌ ethanol [peroxisome] | several | - | - | -
GLXtp: glyoxylate transport, peroxisomal | glyoxylate [cytoplasm] ⇌ glyoxylate [peroxisome] | several | - | - | -
GLYtp: glycine passive transport to peroxisome | glycine [cytoplasm] ⇌ glycine [peroxisome] | several | - | - | -
H2O2tp: hydrogen peroxide peroxisomal transport via diffusion | hydrogen peroxide [cytoplasm] ⇌ hydrogen peroxide [peroxisome] | several | - | - | -
H2Otp: H2O transport, peroxisomal | H2O [cytoplasm] ⇌ H2O [peroxisome] | several | - | - | -
Htx: H transporter, peroxisome | H+ [cytoplasm] ⇌ H+ [peroxisome] | several | - | - | -
HXANtx: hypoxanthine diffusion in peroxisome | hypoxanthine [cytoplasm] → hypoxanthine [peroxisome] | several | - | - | -
NH4tp: ammonia peroxisomal transport | ammonium [cytoplasm] ⇌ ammonium [peroxisome] | several | - | - | -
O2tp: O2  transport, peroxisomal | dioxygen [cytoplasm] ⇌ dioxygen [peroxisome] | several | - | - | -
URATEtx: urate export from peroxisome | 7,9-dihydro-1H-purine-2,6,8(3H)-trione [peroxisome] → 7,9-dihydro-1H-purine-2,6,8(3H)-trione [cytoplasm] | several | - | - | -
LACLt: Lactate transport | (S)-lactate [peroxisome] → (S)-lactate [cytoplasm] | several | - | - | -